A KEGG organism pathway
Organism: Pseudomonas sp. MRSN12121 (Prokaryotes > Bacteria > other Gammaproteobacteria > Pseudomonas)
The steps and any description are KEGG's general ones. This genome's genes are matched to them by orthology.

[Reaction sequence 1]
Step 1: L-Tryptophan => 7-Chloro-L-tryptophan. L-Tryptophan + FADH2 + Cl- + Oxygen + H+ <=> 7-Chloro-L-tryptophan + FAD + 2 H2O (R09570, EC 1.14.19.9). Catalysed by tryptophan 7-halogenase: TO66_16635.
Step 2: 7-Chloro-L-tryptophan => Monodechloroaminopyrrolnitrin. 7-Chloro-L-tryptophan + Oxygen <=> Monodechloroaminopyrrolnitrin + CO2 + 2 H2O (R11105). Catalysed by monodechloroaminopyrrolnitrin synthase: TO66_16630.
Step 3: Monodechloroaminopyrrolnitrin => Aminopyrrolnitrin. Monodechloroaminopyrrolnitrin + FADH2 + Cl- + Oxygen + H+ <=> Aminopyrrolnitrin + FAD + 2 H2O (R11106, EC 1.14.19.-). Catalysed by tetracycline 7-halogenase / FADH2 O2-dependent halogenase: TO66_16625.
Step 4: Aminopyrrolnitrin => Pyrrolnitrin. Aminopyrrolnitrin + 2 NADPH + 2 Oxygen + 2 H+ <=> Pyrrolnitrin + 2 NADP+ + 2 H2O (R11107, EC 1.14.13.-). Catalysed by aminopyrrolnitrin oxygenase: TO66_16620.

The pathway described above: Staurosporine biosynthesis - Pseudomonas sp. MRSN12121
KEGG pathway psem00404
Class: Metabolism > Biosynthesis of other secondary metabolites

[Modules complete in this genome]
* Pyrrolnitrin biosynthesis, tryptophan => pyrrolnitrin (M00790)
